One subsystem of Path2Models BMID000000140362, a genome-scale metabolic model of Rhodococcus sp. (strain RHA1): 15 reactions and 31 genes.
The model assigns no subsystems; reactions are grouped by the KEGG pathway of their KEGG reaction, so a group may be only a fragment of its pathway. Arrows are two-way because the pipeline did not curate directions.

1. alpha-D-Glucose 1-phosphate 1,6-phosphomutase, EC 5.4.2.10, 5.4.2.2, 5.4.2.5, 5.4.2.6, 5.4.2.8
   alpha-D-glucose 6-phosphate(2-) <-> alpha-D-glucose 1-phosphate(2-)  (intracellular)
   Genes: RHA1_ro06413 or MetaCyc_GJJ1_6410_MONOMER

2. UTP:alpha-D-glucose-1-phosphate uridylyltransferase, EC 2.7.7.9
   H(+) + diphosphate(3-) + UDP-D-glucose(2-) <-> H(+) + UTP (3-) + alpha-D-glucose 1-phosphate(2-)  (intracellular)
   Genes: RHA1_ro05437 or RHA1_ro05632 or MetaCyc_GJJ1_5434_MONOMER or MetaCyc_GJJ1_5629_MONOMER

3. UDP-glucose:alpha-D-galactose-1-phosphate uridylyltransferase, EC 2.7.7.12
   alpha-D-galactose 1-phosphate(2-) + UDP-D-glucose(2-) <-> alpha-D-glucose 1-phosphate(2-) + UDP-alpha-D-galactose  (intracellular)
   Genes: RHA1_ro05491 or MetaCyc_GJJ1_5488_MONOMER

4. UDP-glucose 4-epimerase, EC 5.1.3.2
   UDP-D-glucose(2-) <-> UDP-alpha-D-galactose  (intracellular)
   Genes: RHA1_ro02058 or RHA1_ro03648 or RHA1_ro04260 or RHA1_ro06809 or MetaCyc_GJJ1_7633_MONOMER or MetaCyc_GJJ1_1657_MONOMER or MetaCyc_GJJ1_2056_MONOMER or MetaCyc_GJJ1_5742_MONOMER or MetaCyc_GJJ1_3645_MONOMER or MetaCyc_GJJ1_4257_MONOMER or MetaCyc_GJJ1_6806_MONOMER

5. UTP:alpha-D-galactose-1-phosphate uridylyltransferase, EC 2.7.7.10
   H(+) + diphosphate(3-) + UDP-alpha-D-galactose <-> H(+) + UTP (3-) + alpha-D-galactose 1-phosphate(2-)  (intracellular)
   Genes: RHA1_ro05491

6. ATP:D-galactose 1-phosphotransferase, EC 2.7.1.6
   H(+) + alpha-D-galactose 1-phosphate(2-) + ADP <-> ATP + D-galactopyranose  (intracellular)
   Genes: RHA1_ro05490

7. UTP:D-Tagatose 6-phosphate 1-phosphotransferase, EC 2.7.1.11
   2 H(+) + D-tagatose 1,6-bisphosphate + UDP <-> UTP (3-) + D-tagatofuranose 6-phosphate(2-)  (intracellular)
   Genes: RHA1_ro00056 or RHA1_ro06479

8. ATP:D-tagatose-6-phosphate 1-phosphotransferase, EC 2.7.1.11, 2.7.1.144, 2.7.1.145, 2.7.1.56
   H(+) + D-tagatose 1,6-bisphosphate + ADP <-> ATP + D-tagatofuranose 6-phosphate(2-)  (intracellular)
   Genes: RHA1_ro00056 or RHA1_ro06479

9. CTP:D-Tagatose 6-phosphate 1-phosphotransferase, EC 2.7.1.11
   2 H(+) + D-tagatose 1,6-bisphosphate + CDP <-> CTP(3-) + D-tagatofuranose 6-phosphate(2-)  (intracellular)
   Genes: RHA1_ro00056 or RHA1_ro06479

10. ITP:D-Tagatose 6-phosphate 1-phosphotransferase, EC 2.7.1.11
   2 H(+) + D-tagatose 1,6-bisphosphate + IDP <-> ITP(3-) + D-tagatofuranose 6-phosphate(2-)  (intracellular)
   Genes: RHA1_ro00056 or RHA1_ro06479

11. UDP-D-galactopyranose furanomutase, EC 5.4.99.9
   UDP-alpha-D-galactose <-> UDP-alpha-D-galactofuranose  (intracellular)
   Genes: MetaCyc_GJJ1_4050_MONOMER

12. ATP:alpha-D-glucose 6-phosphotransferase, EC 2.7.1.1, 2.7.1.2
   H(+) + alpha-D-glucose 6-phosphate(2-) + ADP <-> ATP + alpha-D-glucose  (intracellular)
   Genes: RHA1_ro01116 or RHA1_ro01359 or RHA1_ro04278 or RHA1_ro05185 or RHA1_ro06824

13. alpha-D-Glucose 6-phosphate phosphohydrolase, EC 3.1.3.9
   H2O + alpha-D-glucose 6-phosphate(2-) <-> phosphate + alpha-D-glucose  (intracellular)
   Genes: RHA1_ro01116 or RHA1_ro01359 or RHA1_ro04278 or RHA1_ro05185 or RHA1_ro06824

14. sucrose glucohydrolase, EC 3.2.1.10, 3.2.1.20, 3.2.1.26, 3.2.1.48
   sucrose + H2O <-> beta-D-fructofuranose + D-glucopyranose  (intracellular)
   Genes: RHA1_ro01389 or RHA1_ro04274

15. N-acetyl-D-galactosamine 6-phosphate amidohydrolase, EC 3.5.1.25
   H2O + N-acetyl-D-galactosamine 6-phosphate <-> acetate + D-galactosamine 6-phosphate  (intracellular)
   Genes: MetaCyc_GJJ1_1547_MONOMER

Subsystem: Galactose metabolism